One subsystem of Model Exported from COBRA Toolbox (hongzhonglu/yeast_GEM_multi_omics_analysis), a genome-scale metabolic model of Saccharomyces cerevisiae S288C: 210 reactions and 87 genes.

reaction | equation | compartment | EC | gene rule | PMID
ATPase, cytosolic | ATP + H2O → ADP + H+ + phosphate | cytoplasm | - | (PMP1 and PMP2 and PMA1) or (PMP1 and PMP2 and PMA2) or YND1 | -
(R,R)-butanediol transport | (R,R)-2,3-butanediol (s_0035) ⇌ (R,R)-2,3-butanediol (s_0036) | cytoplasm | - | - | -
2-methylbutyl transport | 2-methylbutyl acetate (s_0172) → 2-methylbutyl acetate (s_0173) | cytoplasm | - | - | -
5-formyltetrahydrofolic acid transport | 5-formyltetrahydrofolic acid (s_0320) ⇌ 5-formyltetrahydrofolic acid (s_0319) | cytoplasm | - | - | -
acetic ester transport | ethyl acetate (s_0685) → ethyl acetate (s_0686) | cytoplasm | - | - | -
adenine transport | adenine (s_0384) + H+ (s_0796) → adenine (s_0383) + H+ (s_0794) | cytoplasm | - | FCY2 or FCY21 or FCY22 | -
ammonia transport | ammonium (s_0420) ⇌ ammonium (s_0419) | cytoplasm | - | ATO3 or MEP1 or MEP2 or MEP3 | -
choline transport | choline (s_0513) + H+ (s_0796) → choline (s_0512) + H+ (s_0794) | cytoplasm | - | HNM1 | -
cytosine transport | cytosine (s_0546) + H+ (s_0796) → cytosine (s_0545) + H+ (s_0794) | cytoplasm | - | FCY2 or FCY21 or FCY22 or TPN1 | -
D-fructose transport | D-fructose (s_0554) → D-fructose (s_0553) | cytoplasm | - | HXT15 or HXT7 or HXT6 or HXT3 or HXT13 or HXT10 or HXT4 or HXT1 or HXT5 or HXT8 or HXT9 or HXT16 or HXT2 or HXT17 or HXT11 | -
D-mannose transport | D-mannose (s_0572) + H+ (s_0796) → D-mannose (s_0571) + H+ (s_0794) | cytoplasm | - | HXT15 or HXT7 or HXT1 or HXT6 or HXT3 or HXT13 or HXT10 or HXT5 or HXT8 or HXT9 or HXT16 or HXT17 or HXT11 | -
episterol transport | episterol (s_0659) ⇌ episterol (s_0657) | cytoplasm | - | PDR11 or AUS1 | -
ergosterol transport | ergosterol (s_0668) ⇌ ergosterol (s_0666) | cytoplasm | - | PDR11 or AUS1 | -
ethanolamine transport | ethanolamine (s_0684) ⇌ ethanolamine (s_0683) | cytoplasm | - | HNM1 | -
fecosterol transport | fecosterol (s_0702) ⇌ fecosterol (s_0700) | cytoplasm | - | PDR11 or AUS1 | -
folic acid transport | folate (s_0720) ⇌ folate (s_0719) | cytoplasm | - | - | -
glucose transport | D-glucose (s_0565) → D-glucose (s_0563) | cytoplasm | - | HXT15 or MPH2 or HXT7 or HXT6 or HXT3 or STL1 or HXT13 or HXT10 or HXT4 or HXT1 or HXT5 or HXT8 or HXT9 or HXT16 or MPH3 or GAL2 or HXT2 or HXT17 or HXT11 or CIN10 | -
glutathione transport | glutathione (s_0751) → glutathione (s_0750) | cytoplasm | - | OPT1 | -
glycine transport | H+ (s_0796) + L-glycine (s_1004) ⇌ H+ (s_0794) + L-glycine (s_1003) | cytoplasm | - | AGP1 or GAP1 or TAT2 or PUT4 or DIP5 | -
guanine transport | guanine (s_0788) + H+ (s_0796) ⇌ guanine (s_0787) + H+ (s_0794) | cytoplasm | - | FCY2 or FCY21 or FCY22 | -
inositol transport | H+ (s_0796) + myo-inositol (s_1154) → H+ (s_0794) + myo-inositol (s_1153) | cytoplasm | - | ITR1 or ITR2 | -
iron (II) transport | iron(2+) (s_0925) → iron(2+) (s_0924) | cytoplasm | - | FET4 or FET3 | -
isoamyl acetate transport | isoamyl acetate (s_0927) → isoamyl acetate (s_0928) | cytoplasm | - | - | -
isobutyl acetate transport | isobutyl acetate (s_0935) → isobutyl acetate (s_0936) | cytoplasm | - | - | -
L-arganine transport | H+ (s_0796) + L-arginine (s_0966) ⇌ H+ (s_0794) + L-arginine (s_0965) | cytoplasm | - | CAN1 or GAP1 or ALP1 | -
L-asparagine transport | H+ (s_0796) + L-asparagine (s_0970) ⇌ H+ (s_0794) + L-asparagine (s_0969) | cytoplasm | - | AGP1 or GNP1 or GAP1 or DIP5 | -
L-cystine transport | H+ (s_0796) + L-cysteine (s_0982) ⇌ H+ (s_0794) + L-cysteine (s_0981) | cytoplasm | - | BAP2 or TAT1 or AGP1 or BAP3 or GNP1 or GAP1 or TAT2 | -
L-glutamine transport | H+ (s_0796) + L-glutamine (s_1000) ⇌ H+ (s_0794) + L-glutamine (s_0999) | cytoplasm | - | AGP1 or GNP1 or GAP1 or DIP5 | -
L-histidine transport | H+ (s_0796) + L-histidine (s_1007) ⇌ H+ (s_0794) + L-histidine (s_1006) | cytoplasm | - | TAT1 or HIP1 or GAP1 | -
L-isoleucine transport | H+ (s_0796) + L-isoleucine (s_1017) ⇌ H+ (s_0794) + L-isoleucine (s_1016) | cytoplasm | - | BAP2 or TAT1 or AGP1 or BAP3 or GAP1 | -
L-leucine transport | H+ (s_0796) + L-leucine (s_1022) ⇌ H+ (s_0794) + L-leucine (s_1021) | cytoplasm | - | BAP2 or TAT1 or AGP1 or BAP3 or GNP1 or GAP1 | -
L-methionine transport | H+ (s_0796) + L-methionine (s_1030) ⇌ H+ (s_0794) + L-methionine (s_1029) | cytoplasm | - | BAP2 or AGP1 or BAP3 or GNP1 or MUP1 or MUP3 or GAP1 | -
L-phenylalanine transport | H+ (s_0796) + L-phenylalanine (s_1033) ⇌ H+ (s_0794) + L-phenylalanine (s_1032) | cytoplasm | - | BAP2 or AGP1 or BAP3 or GAP1 or TAT2 | -
L-serine transport | H+ (s_0796) + L-serine (s_1041) ⇌ H+ (s_0794) + L-serine (s_1039) | cytoplasm | - | AGP1 or GNP1 or AGP3 or GAP1 or DIP5 or TMS1 | -
L-threonine transport | H+ (s_0796) + L-threonine (s_1046) ⇌ H+ (s_0794) + L-threonine (s_1045) | cytoplasm | - | AGP1 or GNP1 or GAP1 | -
L-tryptophan transport | H+ (s_0796) + L-tryptophan (s_1049) ⇌ H+ (s_0794) + L-tryptophan (s_1048) | cytoplasm | - | BAP2 or TAT1 or BAP3 or GAP1 or TAT2 | -
L-tyrosine transport | H+ (s_0796) + L-tyrosine (s_1052) ⇌ H+ (s_0794) + L-tyrosine (s_1051) | cytoplasm | - | BAP2 or TAT1 or AGP1 or BAP3 or GAP1 or TAT2 | -
L-valine transport | H+ (s_0796) + L-valine (s_1057) ⇌ H+ (s_0794) + L-valine (s_1056) | cytoplasm | - | BAP2 or TAT1 or AGP1 or BAP3 or GAP1 | -
lanosterol transport | lanosterol (s_1061) ⇌ lanosterol (s_1059) | cytoplasm | - | PDR11 or AUS1 | -
nicotinate transport | nicotinate (s_1220) ⇌ nicotinate (s_1219) | cytoplasm | - | TNA1 | -
phenethyl acetate transport | phenethyl acetate (s_1316) → phenethyl acetate (s_1317) | cytoplasm | - | - | -
phosphate transport | H+ (s_0796) + phosphate (s_1324) ⇌ H+ (s_0794) + phosphate (s_1322) | cytoplasm | - | PHO89 or PHO87 or PHO90 or PHO84 or PHO91 | -
potassium transport | H+ (s_0796) + potassium (s_1374) ⇌ H+ (s_0794) + potassium (s_1373) | cytoplasm | - | NHX1 or TRK1 | -
sodium proton antiporter | H+ (s_0796) + sodium (s_1437) ⇌ H+ (s_0794) + sodium (s_1438) | cytoplasm | - | NHX1 or NHA1 | -
spermidine transport | H+ (s_0794) + spermidine (s_1440) ⇌ H+ (s_0796) + spermidine (s_1439) | cytoplasm | - | AGP2 or DUR3 or GAP1 or TPO1 or TPO4 or SAM3 | -
sulfate uniport | sulphate (s_1468) → sulphate (s_1467) | cytoplasm | - | SUL1 or SUL2 | -
taurine transport | taurine (s_1471) ⇌ taurine (s_1472) | cytoplasm | - | - | -
water diffusion | H2O (s_0805) ⇌ H2O (s_0803) | cytoplasm | - | AQY2 or AQY1 | -
2-isopropylmalate transport | 2-isopropylmalate (s_0162) ⇌ 2-isopropylmalate (s_0163) | cytoplasm | - | - | -
2-methyl-1-butanol transport | 2-methylbutanol (s_0169) ⇌ 2-methylbutanol (s_0170) | cytoplasm | - | - | -
2-methylbutanal transport | 2-methylbutanal (s_0166) ⇌ 2-methylbutanal (s_0167) | cytoplasm | - | - | -
2-methylpropanal transport | isobutyraldehyde (s_0937) ⇌ isobutyraldehyde (s_0938) | cytoplasm | - | - | -
2-phenylethanol transport | 2-phenylethanol (s_0186) ⇌ 2-phenylethanol (s_0185) | cytoplasm | - | - | -
3-methyl-oxopentanoate trasport | (S)-3-methyl-2-oxopentanoate (s_0058) ⇌ (S)-3-methyl-2-oxopentanoate (s_0056) | cytoplasm | - | - | -
3-methylbutanal transport | 3-methylbutanal (s_0234) ⇌ 3-methylbutanal (s_0235) | cytoplasm | - | - | -
4-aminobenzoate transport | 4-aminobenzoate (s_0271) ⇌ 4-aminobenzoate (s_0272) | cytoplasm | - | - | -
7,8-diaminononanoate transport | 7,8-diaminononanoate (s_0342) ⇌ 7,8-diaminononanoate (s_0341) | cytoplasm | - | - | -
acetaldehyde transport | acetaldehyde (s_0360) ⇌ acetaldehyde (s_0359) | cytoplasm | - | - | -
citrate transport | citrate (s_0523) ⇌ citrate (s_0522) | cytoplasm | - | - | -
CO2 transport | CO2 (s_0456) ⇌ CO2 (s_0458) | cytoplasm | - | - | -
D-glucosamine 6-phosphate uniport | alpha-D-glucosamine 6-phosphate (s_0413) ⇌ alpha-D-glucosamine 6-phosphate (s_0412) | cytoplasm | - | - | -
D-sorbitol transport | D-glucitol (s_0562) ⇌ D-glucitol (s_0561) | cytoplasm | - | HXT15 or HXT13 or HXT16 or HXT17 | -
deoxyadenosine transport | 2'-deoxyadenosine (s_0133) → 2'-deoxyadenosine (s_0132) | cytoplasm | - | - | -
deoxycytidine transport | deoxycytidine (s_0611) → deoxycytidine (s_0610) | cytoplasm | - | - | -
deoxyguanosine transport | 2'-deoxyguanosine (s_0135) → 2'-deoxyguanosine (s_0134) | cytoplasm | - | - | -
deoxyinosine transport | 2'-deoxyinosine (s_0137) → 2'-deoxyinosine (s_0136) | cytoplasm | - | - | -
dTTP uniport | dTTP (s_0651) ⇌ dTTP (s_0650) | cytoplasm | - | - | -
ethanol transport | ethanol (s_0680) ⇌ ethanol (s_0681) | cytoplasm | - | - | -
myristate (n-C14:0) transport | myristate (s_1163) ⇌ myristate (s_1161) | cytoplasm | - | - | -
formate transport | fumarate (s_0726) ⇌ fumarate (s_0725) | cytoplasm | - | - | -
glycoaldehyde transport | glycolaldehyde (s_0776) ⇌ glycolaldehyde (s_0775) | cytoplasm | - | - | -
guanosine transport | guanosine (s_0791) → guanosine (s_0790) | cytoplasm | - | - | -
H+ diffusion | H+ (s_0796) → H+ (s_0794) | cytoplasm | - | - | -
hexadecanoate (n-C16:0) transport | palmitate (s_1288) ⇌ palmitate (s_1286) | cytoplasm | - | FAT1 | -
hexadecenoate (n-C16:1) transport | palmitoleate (s_1295) ⇌ palmitoleate (s_1293) | cytoplasm | - | FAT1 | -
hypoxanthine transport | hypoxanthine (s_0844) ⇌ hypoxanthine (s_0843) | cytoplasm | - | - | -
indole-3-acetaldehyde transport | indol-3-ylacetaldehyde (s_0850) ⇌ indol-3-ylacetaldehyde (s_0851) | cytoplasm | - | - | -
inosine transport | inosine (s_0857) → inosine (s_0856) | cytoplasm | - | - | -
isoamyl alcohol transport | isoamylol (s_0929) ⇌ isoamylol (s_0930) | cytoplasm | - | - | -
isobutyl alcohol transport | isobutanol (s_0932) ⇌ isobutanol (s_0933) | cytoplasm | - | - | -
L-arabinitol transport | L-arabinitol (s_0962) ⇌ L-arabinitol (s_0961) | cytoplasm | - | - | -
L-homoserine transport | L-homoserine (s_1015) ⇌ L-homoserine (s_1014) | cytoplasm | - | - | -
L-malate transport | (S)-malate (s_0067) ⇌ (S)-malate (s_0066) | cytoplasm | - | - | -
alpha-ketoglutarate/malate transporter | (S)-malate (s_0067) + 2-oxoglutarate (s_0180) ⇌ (S)-malate (s_0066) + 2-oxoglutarate (s_0181) | cytoplasm | - | - | -
2-oxoglutarate transport | 2-oxoglutarate (s_0181) ⇌ 2-oxoglutarate (s_0180) | cytoplasm | - | - | -
L-sorbitol transport | L-glucitol (s_0990) ⇌ L-glucitol (s_0989) | cytoplasm | - | HXT15 or HXT13 or HXT16 or HXT17 | -
L-sorbose transport | L-sorbose (s_1044) ⇌ L-sorbose (s_1043) | cytoplasm | - | HXT15 or HXT7 or HXT6 or HXT3 or HXT13 or HXT10 or HXT4 or HXT5 or HXT8 or HXT9 or HXT16 or HXT17 or HXT11 | -
NMN transport | NMN (s_1225) → NMN (s_1224) | cytoplasm | - | - | -
O2 transport | oxygen (s_1277) ⇌ oxygen (s_1275) | cytoplasm | - | - | -
octadecanoate (n-C18:0) transport | stearate (s_1450) ⇌ stearate (s_1449) | cytoplasm | - | FAT1 | -
oxaloacetate transport | oxaloacetate (s_1271) ⇌ oxaloacetate (s_1272) | cytoplasm | - | - | -
oxidized glutathione uniport | glutathione disulfide (s_0755) → glutathione disulfide (s_0754) | cytoplasm | - | OPT1 | -
PAP uniport | adenosine 3',5'-bismonophosphate (s_0391) ⇌ adenosine 3',5'-bismonophosphate (s_0390) | cytoplasm | - | - | -
phenylacetaldehyde transport | phenylacetaldehyde (s_1318) ⇌ phenylacetaldehyde (s_1319) | cytoplasm | - | - | -
succinate transport | succinate (s_1459) ⇌ succinate (s_1458) | cytoplasm | - | - | -
thymidine transport | thymidine (s_1494) ⇌ thymidine (s_1493) | cytoplasm | - | - | -
tryptophol transport | tryptophol (s_1529) ⇌ tryptophol (s_1530) | cytoplasm | - | - | -
xanthine transport | 9H-xanthine (s_0358) ⇌ 9H-xanthine (s_0357) | cytoplasm | - | - | -
xanthosine transport | xanthosine (s_1564) → xanthosine (s_1563) | cytoplasm | - | - | -
xylitol transport | xylitol (s_1567) ⇌ xylitol (s_1566) | cytoplasm | - | HXT15 or FPS1 | -
14-demethyllanosterol transport | 14-demethyllanosterol (s_2766) ⇌ 14-demethyllanosterol (s_0122) | cytoplasm | - | - | -
ergosta-5,7,22,24(28)-tetraen-3beta-ol transport | ergosta-5,7,22,24(28)-tetraen-3beta-ol (s_2768) ⇌ ergosta-5,7,22,24(28)-tetraen-3beta-ol (s_0662) | cytoplasm | - | - | -
octanoate (n-C8:0) transport | octanoate (s_1250) ⇌ octanoate (s_1248) | cytoplasm | - | - | -
decanoate (n-C10:0) transport | decanoate (s_0597) ⇌ decanoate (s_0595) | cytoplasm | - | - | -
laurate (n-C12:0) transport | laurate (s_1067) ⇌ laurate (s_1065) | cytoplasm | - | FAT1 | -
octadecenoate (n-C18:1) transport | oleate (s_2826) ⇌ oleate (s_1260) | cytoplasm | - | FAT1 | -
glycerol 2-phosphate(2-) transport | glycerol 2-phosphate(2-) (s_4063) ⇌ glycerol 2-phosphate(2-) (s_4062) | cytoplasm | - | - | -
L-Threonine phosphate transport in via proton symport | H+ (s_0796) + O-phospho-L-threonine (s_4065) ⇌ H+ (s_0794) + O-phospho-L-threonine (s_4064) | cytoplasm | - | - | -
Guanosine transport via proton symport | H+ (s_0796) + guanosine 2'-monophosphate (s_4067) ⇌ H+ (s_0794) + guanosine 2'-monophosphate (s_4066) | cytoplasm | - | - | -
Guanosine transport via proton symport(for 3'-GMP) | H+ (s_0796) + 3'-GMP (s_4069) ⇌ H+ (s_0794) + 3'-GMP (s_4068) | cytoplasm | - | - | -
2-Phosphoglycolate transport in/out via proton symport | H+ (s_0796) + 2-phosphoglycolate (s_4070) ⇌ H+ (s_0794) + 2-phosphoglycolate (s_4071) | cytoplasm | - | - | -
cysteamine S-phosphate transport via proton symport | cysteamine S-phosphate (s_4075) ⇌ cysteamine S-phosphate (s_4072) | cytoplasm | - | - | -
2-aminobutyrate transport | H+ (s_0796) + 2-aminobutanoate (s_4080) ⇌ H+ (s_0794) + 2-aminobutanoate (s_4079) | cytoplasm | - | - | -
Uridine 2'-phosphate transport in via proton symport | H+ (s_0796) + uridine 2'-phosphate (s_4082) ⇌ H+ (s_0794) + uridine 2'-phosphate (s_4081) | cytoplasm | - | - | -
3'-UMP transport in via proton symport | H+ (s_0796) + 3'-UMP (s_4084) ⇌ H+ (s_0794) + 3'-UMP (s_4083) | cytoplasm | - | - | -
Gly-Met transport via proton symport | H+ (s_0796) + Gly-Met (s_4085) ⇌ H+ (s_0794) + Gly-Met (s_4086) | cytoplasm | - | DAL5 or PTR2 | -
N-phosphocreatine transport | H+ (s_0796) + N-phosphocreatine (s_4090) ⇌ H+ (s_0794) + N-phosphocreatine (s_4088) | cytoplasm | - | - | -
creatinine transport | H+ (s_0796) + creatinine (s_4091) ⇌ H+ (s_0794) + creatinine (s_4089) | cytoplasm | - | - | -
L-arginine phosphate transport in/out via proton symport | H+ (s_0796) + N(omega)-phospho-L-arginine (s_4093) ⇌ H+ (s_0794) + N(omega)-phospho-L-arginine (s_4092) | cytoplasm | - | - | -
Tripolyphosphate transport in via proton symport | H+ (s_0796) + triphosphate (s_4099) ⇌ H+ (s_0794) + triphosphate (s_4098) | cytoplasm | - | - | -
Cytidine- 2'- Monophosphate transport in via proton symport | H+ (s_0796) + cytidine 2'-phosphate (s_4101) ⇌ H+ (s_0794) + cytidine 2'-phosphate (s_4100) | cytoplasm | - | - | -
2',3'-Cyclic UMP transport in via proton symport | H+ (s_0796) + 2',3'-cyclic UMP (s_4103) ⇌ H+ (s_0794) + 2',3'-cyclic UMP (s_4102) | cytoplasm | - | - | -
3-Sulfino-L-alanine transport via proton antiport | H+ (s_0796) + 3-sulfino-L-alanine (s_4105) ⇌ H+ (s_0794) + 3-sulfino-L-alanine (s_4104) | cytoplasm | - | - | -
3AMP transport via diffusion (extracellular to periplasm) | 3'-AMP (s_4107) ⇌ 3'-AMP (s_4106) | cytoplasm | - | - | -
Palatinose transport in via proton symport | H+ (s_0796) + 6-O-alpha-D-glucopyranosyl-D-fructofuranose (s_4109) ⇌ H+ (s_0794) + 6-O-alpha-D-glucopyranosyl-D-fructofuranose (s_4108) | cytoplasm | - | - | -
Acetylcysteine transport via proton symport | H+ (s_0796) + N-acetyl-L-cysteine (s_4111) ⇌ H+ (s_0794) + N-acetyl-L-cysteine (s_4110) | cytoplasm | - | - | -
etrathionate transport via diffusion | tetrathionate (s_4114) ⇌ tetrathionate (s_4112) | cytoplasm | - | - | -
5-Dehydro-D-gluconate transport via proton symport | H+ (s_0796) + 5-dehydro-D-gluconate (s_4118) ⇌ H+ (s_0794) + 5-dehydro-D-gluconate (s_4117) | cytoplasm | - | - | -
ala-L-asp-L transport via proton symport | H+ (s_0796) + Ala-Asp (s_4119) ⇌ H+ (s_0794) + Ala-Asp (s_4120) | cytoplasm | - | DAL5 or PTR2 | -
2',3'-Cyclic CMP transport in via proton symport | H+ (s_0796) + 2',3'-cyclic CMP (s_4127) ⇌ H+ (s_0794) + 2',3'-cyclic CMP (s_4126) | cytoplasm | - | - | -
Methanol diffusion | methanol (s_4123) → methanol (s_4124) | cytoplasm | - | - | -
alpha-Methyl-D-glucoside transport via proton symport | H+ (s_0796) + methyl alpha-D-glucopyranoside (s_4125) ⇌ H+ (s_0794) + methyl alpha-D-glucopyranoside (s_4122) | cytoplasm | - | - | -
D-tagatose uptake via diffusion | D-tagatose (s_4130) ⇌ D-tagatose (s_4128) | cytoplasm | - | HXT15 or HXT7 or HXT6 or HXT3 or HXT13 or HXT10 or HXT4 or HXT1 or HXT5 or HXT8 or HXT9 or HXT16 or HXT2 or HXT17 or HXT11 | -
Ala-Gln transport via proton symport | H+ (s_0796) + Ala-Gln (s_4034) ⇌ H+ (s_0794) + Ala-Gln (s_4035) | cytoplasm | - | DAL5 or PTR2 | -
Ala-Thr transport via proton symport (extracellular to cytosol) | H+ (s_0796) + Ala-Thr (s_4040) ⇌ H+ (s_0794) + Ala-Thr (s_4041) | cytoplasm | - | DAL5 or PTR2 | -
Gly-Asn transport via proton symport (extracellular to cytosol) | H+ (s_0796) + Gly-Asn (s_4053) ⇌ H+ (s_0794) + Gly-Asn (s_4054) | cytoplasm | - | DAL5 or PTR2 | -
glycerol 1-phosphate transport | glycerol 1-phosphate (s_4049) ⇌ glycerol 1-phosphate (s_4048) | cytoplasm | - | - | -
D-O-Phosphoserine transport in/out via proton symport | H+ (s_0796) + O-phosphonatooxy-D-serine(2-) (s_4078) ⇌ H+ (s_0794) + O-phosphonatooxy-D-serine(2-) (s_4077) | cytoplasm | - | - | -
L-alanyl-L-glutamate transport in via proton symport | H+ (s_0796) + Ala-Glu (s_4037) ⇌ H+ (s_0794) + Ala-Glu (s_4038) | cytoplasm | - | DAL5 or PTR2 | -
L-Cysteate transport via proton symport | H+ (s_0796) + L-cysteate (s_4139) ⇌ H+ (s_0794) + L-cysteate (s_4138) | cytoplasm | - | - | -
2-Hydroxyethanesulfonate transport via proton symport | H+ (s_0796) + 2-hydroxyethane-1-sulfonate (s_4116) ⇌ H+ (s_0794) + 2-hydroxyethane-1-sulfonate (s_4115) | cytoplasm | - | - | -
3-Oxalomalate transport via proton symport | H+ (s_0796) + 3-oxalomalate(3-) (s_4137) ⇌ H+ (s_0794) + 3-oxalomalate(3-) (s_4136) | cytoplasm | - | - | -
Gly-Gln transport via proton symport | H+ (s_0796) + Gly-Gln (s_4056) ⇌ H+ (s_0794) + Gly-Gln (s_4057) | cytoplasm | - | DAL5 or PTR2 | -
N-Acetylmethionine transport via proton symport | H+ (s_0796) + N(alpha)-acetyl-L-methionine (s_4135) ⇌ H+ (s_0794) + N(alpha)-acetyl-L-methionine (s_4134) | cytoplasm | - | - | -
Phosphotyrosine transport via proton symport | H+ (s_0796) + O(4)-phospho-L-tyrosine (s_4097) ⇌ H+ (s_0794) + O(4)-phospho-L-tyrosine (s_4096) | cytoplasm | - | - | -
Ala-His transport via proton symport | H+ (s_0796) + Ala-His (s_4050) ⇌ H+ (s_0794) + Ala-His (s_4051) | cytoplasm | - | DAL5 or PTR2 | -
thymidine 3-monophosphate transport | thymidine 3'-monophosphate (s_4045) ⇌ thymidine 3'-monophosphate (s_4044) | cytoplasm | - | - | -
thymidine 5-monophosphate transport | thymidine 5'-monophosphate (s_4047) ⇌ thymidine 5'-monophosphate (s_4046) | cytoplasm | - | - | -
Gly-Glu transport via proton symport (extracellular to cytosol) | H+ (s_0796) + Gly-Glu (s_4059) ⇌ H+ (s_0794) + Gly-Glu (s_4060) | cytoplasm | - | DAL5 or PTR2 | -
23cGMP transport via diffusion (extracellular to periplasm) | 2',3'-cyclic GMP (s_4095) ⇌ 2',3'-cyclic GMP (s_4094) | cytoplasm | - | - | -
D-Glycerate 2-phosphate transport in/out via proton symport | H+ (s_0796) + 2-phospho-D-glyceric acid (s_4141) ⇌ 2-phospho-D-glyceric acid (s_0188) + H+ (s_0794) | cytoplasm | - | - | -
3-Phospho-D-glycerate transport in/out via proton symport | H+ (s_0796) + 3-phosphonato-D-glycerate(3-) (s_4142) ⇌ 3-phosphonato-D-glycerate(3-) (s_0260) + H+ (s_0794) | cytoplasm | - | - | -
D-glucose 1-phosphate transport via diffusion | D-glucose 1-phosphate (s_4145) ⇌ D-glucose 1-phosphate (s_0567) | cytoplasm | - | - | -
carbamoyl phosphate nuclear transport via diffusion | carbamoyl phosphate (s_4146) ⇌ carbamoyl phosphate (s_0455) | cytoplasm | - | - | -
Met-Ala transport via proton symport (extracellular to cytosol) | H+ (s_0796) + Met-Ala (s_4143) ⇌ H+ (s_0794) + Met-Ala (s_4144) | cytoplasm | - | DAL5 or PTR2 | -
O-Phospho-L-serine transport in via proton symport | H+ (s_0796) + 3-phospho-serine (s_4147) ⇌ 3-phospho-serine (s_0259) + H+ (s_0794) | cytoplasm | - | - | -
GMP transport via proton symport | H+ (s_0796) + GMP (s_4148) ⇌ GMP (s_0782) + H+ (s_0794) | cytoplasm | - | - | -
myo-inositol phosphate transport via diffusion (extracellular to periplasm) | myo-inositol hexakisphosphate (s_4149) ⇌ myo-inositol hexakisphosphate (s_1158) | cytoplasm | - | - | -
D-glucose 6-phosphate transport | D-glucose 6-phosphate (s_4150) ⇌ D-glucose 6-phosphate (s_0568) | cytoplasm | - | - | -
UMP transport | UMP (s_4151) ⇌ UMP (s_1545) | cytoplasm | - | - | -
Phosphoenolpyruvate transport in via proton symport | H+ (s_0796) + phosphoenolpyruvate (s_4152) ⇌ H+ (s_0794) + phosphoenolpyruvate (s_1360) | cytoplasm | - | - | -
Mannose 6-phosphate transport via diffusion (extracellular to periplasm) | D-mannose 6-phosphate (s_4153) ⇌ D-mannose 6-phosphate (s_0574) | cytoplasm | - | - | -
6-Phospho-D-gluconate transport in/out via proton symport | H+ (s_0796) + 6-phospho-D-gluconate (s_4155) ⇌ 6-phospho-D-gluconate (s_0340) + H+ (s_0794) | cytoplasm | - | - | -
MAN1P transport in/out via proton symport | H+ (s_0796) + D-mannose 1-phosphate (s_4156) ⇌ D-mannose 1-phosphate (s_0573) + H+ (s_0794) | cytoplasm | - | - | -
Pyrophosphate transport in via proton symport | 2 H+ (s_0796) + diphosphate (s_4157) ⇌ diphosphate (s_0633) + 2 H+ (s_0794) | cytoplasm | - | - | -
Choline phosphate intracellular transport | choline phosphate (s_4158) ⇌ choline phosphate (s_0514) | cytoplasm | - | - | -
thiosulfate transport | thiosulfate (s_4159) ⇌ thiosulfate (s_4113) | cytoplasm | - | - | -
AMP transport in/out via proton symport | H+ (s_0796) + AMP (s_4160) ⇌ AMP (s_0423) + H+ (s_0794) | cytoplasm | - | - | -
23cAMP transport via diffusion (extracellular to periplasm) | 2',3'-cyclic AMP (s_4161) ⇌ 2',3'-cyclic AMP (s_0131) | cytoplasm | - | - | -
Adenosine- 2'-Monophosphate transport in via proton symport | H+ (s_0796) + adenosine 2'-phosphate (s_4162) ⇌ adenosine 2'-phosphate (s_0389) + H+ (s_0794) | cytoplasm | - | - | -
CMP transport in/out via proton symport | H+ (s_0796) + CMP (s_4163) ⇌ CMP (s_0526) + H+ (s_0794) | cytoplasm | - | - | -
D-glucosamine transport via diffusion (extracellular to periplasm) | D-Glucosamine (s_4164) ⇌ D-Glucosamine (s_3953) | cytoplasm | - | - | -
Dihydroxyacetone transport via facilitated diffusion | glycerone (s_4167) ⇌ glycerone (s_0771) | cytoplasm | - | - | -
Ala-Leu transport via proton symport (extracellular to cytosol) | H+ (s_0796) + Ala-Leu (s_4168) ⇌ H+ (s_0794) + Ala-Leu (s_4169) | cytoplasm | - | DAL5 or PTR2 | -
L-alanylglycine transport via proton antiport | H+ (s_0796) + Ala-Gly (s_4170) ⇌ H+ (s_0794) + Ala-Gly (s_4171) | cytoplasm | - | DAL5 or PTR2 | -
N-acetyl-L-glutamate transport | N-acetyl-L-glutamate (s_4172) ⇌ N-acetyl-L-glutamate (s_4173) | cytoplasm | - | - | -
Lipoamide transport via proton symport | H+ (s_0796) + lipoamide (s_4174) ⇌ H+ (s_0794) + lipoamide (s_4175) | cytoplasm | - | - | -
L-methionine S-oxide transport via diffusion (extracellular) | L-Methionine S-oxide (s_4176) ⇌ L-Methionine S-oxide (s_3837) | cytoplasm | - | - | -
Cysteamine transport via proton antiport | H+ (s_0796) + cysteamine (s_4074) ⇌ H+ (s_0794) + cysteamine (s_4073) | cytoplasm | - | - | -
Ca(2+) transport | H+ (s_0796) + Ca(2+) (s_4199) ⇌ H+ (s_0794) + Ca(2+) (s_3880) | cytoplasm | - | SMF1 | -
chloride transport | chloride (s_4200) ⇌ chloride (s_3778) | cytoplasm | - | BOR1 | -
Cu2(+) transport | H+ (s_0796) + Cu2(+) (s_4201) ⇌ H+ (s_0794) + Cu2(+) (s_4019) | cytoplasm | - | SMF1 | -
Mn(2+) transport | H+ (s_0796) + Mn(2+) (s_4202) ⇌ H+ (s_0794) + Mn(2+) (s_3801) | cytoplasm | - | ALR1 | -
Zn(2+) transport | H+ (s_0796) + Zn(2+) (s_4203) ⇌ H+ (s_0794) + Zn(2+) (s_3822) | cytoplasm | - | ZRT1 or ZRT2 | -
Mg(2+) transport | H+ (s_0796) + Mg(2+) (s_4204) ⇌ H+ (s_0794) + Mg(2+) (s_4013) | cytoplasm | - | HIP1 or ALR1 | -
ethyl hexanoate transport | ethyl hexanoate (s_4221) ⇌ ethyl hexanoate (s_4226) | cytoplasm | - | - | -
ethyl octanoate transport | ethyl octanoate (s_4222) ⇌ ethyl octanoate (s_4227) | cytoplasm | - | - | -
ethyl butanoate transport | ethyl butanoate (s_4223) ⇌ ethyl butanoate (s_4228) | cytoplasm | - | - | -
hexyl acetate transport | hexyl acetate (s_4224) → hexyl acetate (s_4229) | cytoplasm | - | - | -
ethyl decanoate transport | ethyl decanoate (s_4225) → ethyl decanoate (s_4230) | cytoplasm | - | - | -
propanal transport, cytosol | propanal (s_4232) ⇌ propanal (s_4236) | cytoplasm | - | - | -
1-propyl alcohol transport, cytosol | propanol (s_4233) ⇌ propanol (s_4237) | cytoplasm | - | - | -
methional transport, cytosol | methional (s_4238) ⇌ methional (s_4242) | cytoplasm | - | - | -
methionol transport, cytosol | methionol (s_4239) ⇌ methionol (s_4243) | cytoplasm | - | - | -
(4-hydroxyphenyl)acetaldehyde transport, cytosol | (4-hydroxyphenyl)acetaldehyde (s_4244) ⇌ (4-hydroxyphenyl)acetaldehyde (s_4248) | cytoplasm | - | - | -
tyrosol transport, cytosol | tyrosol (s_4245) ⇌ tyrosol (s_4249) | cytoplasm | - | - | -
tyrosyl acetate transport | tyrosyl acetate (s_4254) → tyrosyl acetate (s_4255) | cytoplasm | - | - | -
methionyl acetate transport | methionyl acetate (s_4256) → methionyl acetate (s_4257) | cytoplasm | - | - | -
propyl acetate transport | propyl acetate (s_4258) → propyl acetate (s_4259) | cytoplasm | - | - | -
ethyl-(2S)-lactate transport | ethyl (2S)-lactate (s_4271) ⇌ ethyl (2S)-lactate (s_4270) | cytoplasm | - | - | -
ethyl-(2R)-lactate transport | ethyl (2R)-lactate (s_4273) ⇌ ethyl (2R)-lactate (s_4272) | cytoplasm | - | - | -
diethyl-succinate transport | diethyl succinate (s_4274) ⇌ diethyl succinate (s_4275) | cytoplasm | - | - | -
monoethyl-succinate transport | monoethyl succinate (s_4276) ⇌ monoethyl succinate (s_4277) | cytoplasm | - | - | -
ethyl-benzoate transport | ethyl benzoate (s_4278) ⇌ ethyl benzoate (s_4279) | cytoplasm | - | - | -
ethyl-pyruvate transport | ethyl pyruvate (s_4280) ⇌ ethyl pyruvate (s_4281) | cytoplasm | - | - | -
benzyl-acetate transport | benzyl acetate (s_4288) ⇌ benzyl acetate (s_4289) | cytoplasm | - | - | -
ethyl-isobutyrate transport | ethyl isobutyrate (s_4286) ⇌ ethyl isobutyrate (s_4287) | cytoplasm | - | - | -
ethyl-2-methylbutyrate transport | ethyl 2-methylbutyrate (s_4283) ⇌ ethyl 2-methylbutyrate (s_4284) | cytoplasm | - | - | -
glycerol transport | glycerol (s_0766) + H+ (s_0796) → glycerol (s_0765) + H+ (s_0794) | cytoplasm | - | STL1 or GUP1 or GUP2 | -
glycerol transport via channel | glycerol (s_0765) → glycerol (s_0766) | cytoplasm | - | AQY3 or FPS1 | -

Genes: PMP1, PMP2, PMA1, PMA2, YND1, FCY2, FCY21, FCY22, ATO3, MEP1, MEP2, MEP3, HNM1, TPN1, HXT15, HXT7, HXT6, HXT3, HXT13, HXT10, HXT4, HXT1, HXT5, HXT8, HXT9, HXT16, HXT2, HXT17, HXT11, PDR11, AUS1, MPH2, STL1, MPH3, GAL2, CIN10, OPT1, GUP1, GUP2, AQY3, FPS1, AGP1, GAP1, TAT2, PUT4, DIP5, ITR1, ITR2, FET4, FET3, CAN1, ALP1, GNP1, BAP2, TAT1, BAP3, HIP1, MUP1, MUP3, AGP3, TMS1, TNA1, PHO89, PHO87, PHO90, PHO84, PHO91, NHX1, TRK1, NHA1, AGP2, DUR3, TPO1, TPO4, SAM3, SUL1, SUL2, AQY2, AQY1, FAT1, DAL5, PTR2, SMF1, BOR1, ALR1, ZRT1, ZRT2

Subsystem: Transport [c, e]